Cardiolipin Biosynthesis CL(13:0/i-15:0/i-21:0/25:0) (SMP0625290)

Organism: Rattus norvegicus
Category: Metabolite Pathway / Metabolic
Propagated by homology from SMP0197998

Summary
Cardiolipin (CL) is an important component of the inner mitochondrial membrane where it constitutes about 20% of the total lipid composition. It is essential for the optimal function of numerous enzymes that are involved in mitochondrial energy metabolism (Wikipedia). Cardiolipin biosynthesis occurs mainly in the mitochondria, but there also exists an alternative synthesis route for CDP-diacylglycerol that takes place in the endoplasmic reticulum. This second route may supplement this pathway. All membrane-localized enzymes are coloured dark green in the image. First, dihydroxyacetone phosphate (or glycerone phosphate) from glycolysis is used by the cytosolic enzyme glycerol-3-phosphate dehydrogenase [NAD(+)] to synthesize sn-glycerol 3-phosphate. Second, the mitochondrial outer membrane enzyme glycerol-3-phosphate acyltransferase esterifies an acyl-group to the sn-1 position of sn-glycerol 3-phosphate to form 1-acyl-sn-glycerol 3-phosphate (lysophosphatidic acid or LPA). Third, the enzyme 1-acyl-sn-glycerol-3-phosphate acyltransferase converts LPA into phosphatidic acid (PA or 1,2-diacyl-sn-glycerol 3-phosphate) by esterifying an acyl-group to the sn-2 position of the glycerol backbone. PA is then transferred to the inner mitochondrial membrane to continue cardiolipin synthesis. Fourth, magnesium-dependent phosphatidate cytidylyltransferase catalyzes the conversion of PA into CDP-diacylglycerol. Fifth, CDP-diacylglycerol--glycerol-3-phosphate 3-phosphatidyltransferase synthesizes phosphatidylglycerophosphate (PGP). Sixth, phosphatidylglycerophosphatase and protein-tyrosine phosphatase dephosphorylates PGP to form phosphatidylglycerol (PG). Last, cardiolipin synthase catalyzes the synthesis of cardiolipin by transferring a phosphatidyl group from a second CDP-diacylglycerol to PG. It requires a divalent metal cation cofactor.

References
PMID 15057822, PMID 22673903, PMID 15489334, PMID 15632090